One subsystem of AGORA2 Salmonella enterica subsp enterica serovar Agona str SL483, a genome-scale metabolic model of Salmonella enterica subsp enterica serovar Agona str SL483, version 2.01: 19 reactions and 18 genes.

- Glyceraldehyde 3-phosphate + proton + Pyruvate -> Carbon dioxide + 1-deoxy-D-xylulose 5-phosphate in the cytosol. 1-deoxy-D-xylulose 5-phosphate synthase (EC 4.1.3.37), encoded by 454166.8.471.peg.
- 1-deoxy-D-xylulose 5-phosphate + proton + Nicotinamide adenine dinucleotide phosphate - reduced <-> 2-C-methyl-D-erythritol 4-phosphate + Nicotinamide adenine dinucleotide phosphate in the cytosol. 1-deoxy-D-xylulose reductoisomerase, reversible (EC 1.1.1.267), encoded by SEAG_RS01480 or WP_000811905.1.
- 2-C-methyl-D-erythritol 4-phosphate + CTP + proton -> 4-(cytidine 5-diphospho)-2-C-methyl-D-erythritol + Diphosphate in the cytosol. 2-C-methyl-D-erythritol 4-phosphate cytidylyltransferase (EC 2.7.7.60), encoded by WP_000741640.1 or SEAG_RS14720.
- 4-(cytidine 5-diphospho)-2-C-methyl-D-erythritol + ATP -> 2-phospho-4-(cytidine 5-diphospho)-2-C-methyl-D-erythritol + ADP + proton in the cytosol. 4-(cytidine 5-diphospho)-2-C-methyl-D-erythritol kinase (EC 2.7.1.148), encoded by SEAG_RS06670.
- 2-phospho-4-(cytidine 5-diphospho)-2-C-methyl-D-erythritol -> 2-C-methyl-D-erythritol 2,4-cyclodiphosphate + CMP in the cytosol. 2-C-methyl-D-erythritol 2,4-cyclodiphosphate synthase (EC 4.6.1.12), encoded by WP_001219244.1 or SEAG_RS14715.
- 2-C-methyl-D-erythritol 2,4-cyclodiphosphate + Nicotinamide adenine dinucleotide - reduced -> 1-hydroxy-2-methyl-2-(E)-butenyl 4-diphosphate + Water + Nicotinamide adenine dinucleotide in the cytosol. 2C-methyl-D-erythritol 2,4 cyclodiphosphate dehydratase (EC 1.17.7.1), encoded by SEAG_RS12900.
- 1-hydroxy-2-methyl-2-(E)-butenyl 4-diphosphate + proton + Nicotinamide adenine dinucleotide - reduced -> Dimethylallyl diphosphate + Water + Nicotinamide adenine dinucleotide in the cytosol. 1-hydroxy-2-methyl-2-(E)-butenyl 4-diphosphate reductase (dmpp) (EC 1.17.1.2), encoded by SEAG_RS00560 or WP_001166428.1.
- Aspulvinone E + 2 Dimethylallyl diphosphate <-> Aspulvinone H + 2 Diphosphate in the cytosol. Dimethylallyl-diphosphate:aspulvinone-E dimethylallyltransferase, encoded by SEAG_RS21395.
- 1-hydroxy-2-methyl-2-(E)-butenyl 4-diphosphate + proton + Nicotinamide adenine dinucleotide phosphate - reduced <-> Dimethylallyl diphosphate + Water + Nicotinamide adenine dinucleotide phosphate in the cytosol. 4-hydroxy-3-methylbut-2-enyl diphosphate reductase (NADP), reversible (EC 1.17.1.2), encoded by SEAG_RS00560 or WP_001166428.1.
- Dimethylallyl diphosphate + Leachianone G <-> Diphosphate + Sophoraflavanone G in the cytosol. dimethylallyl-diphosphate:leachianone-G 2-dimethylallyltransferase, encoded by SEAG_RS22130.
- Dimethylallyl diphosphate + Naringenin <-> Flavaprenin + Diphosphate in the cytosol. dimethylallyl-diphosphate:naringenin 8-dimethylallyltransferase, encoded by SEAG_RS20695 or WP_000139636.1.
- 1-hydroxy-2-methyl-2-(E)-butenyl 4-diphosphate + proton + Nicotinamide adenine dinucleotide - reduced -> Water + Isopentenyl diphosphate + Nicotinamide adenine dinucleotide in the cytosol. 1-hydroxy-2-methyl-2-(E)-butenyl 4-diphosphate reductase (ipdp) (EC 1.17.1.2), encoded by WP_001166428.1 or SEAG_RS00560.
- 2-trans,6-trans,10-trans-geranylgeranyl diphosphate(3-) + Isopentenyl diphosphate -> all-trans-Pentaprenyl diphosphate + Diphosphate in the cytosol. geranylgeranyltranstransferase (EC 2.5.1.81), encoded by SEAG_RS16705 or WP_001047354.1.
- Isopentenyl diphosphate + all-trans-Pentaprenyl diphosphate -> all-trans-Hexaprenyl diphosphate + Diphosphate in the cytosol. trans-pentaprenyltranstransferase (EC 2.5.1.90), encoded by WP_001047354.1 or SEAG_RS16705.
- all-trans-Hexaprenyl diphosphate + Isopentenyl diphosphate -> all-trans-Heptaprenyl diphosphate + Diphosphate in the cytosol. trans-hexaprenyltranstransferase (EC 2.5.1.30), encoded by SEAG_RS16705 or WP_001047354.1.
- all-trans-Heptaprenyl diphosphate + Isopentenyl diphosphate -> all-trans-Octaprenyl diphosphate + Diphosphate in the cytosol. all-trans-Heptaprenyltransferase (EC 2.5.1.90), encoded by WP_001047354.1 or SEAG_RS16705.
- 1-hydroxy-2-methyl-2-(E)-butenyl 4-diphosphate + proton + Nicotinamide adenine dinucleotide phosphate - reduced -> Water + Isopentenyl diphosphate + Nicotinamide adenine dinucleotide phosphate in the cytosol. isopentenyl-diphosphateNAD(P)+ oxidoreductase (EC 1.17.1.2), encoded by SEAG_RS00560 or WP_001166428.1.
- Water + O2 + Prenyl-L-cysteine -> L-cysteine + Hydrogen peroxide + Prenal in the cytosol. S-prenyl-L-cysteine:oxygen oxidoreductase, encoded by WP_000051466.1.
- 4-hydroxybenzoate + all-trans-Nonaprenyl diphosphate; solanesyl diphosphate <-> Nonaprenyl-4-hydroxybenzoate + Diphosphate in the cytosol. solanesyl-diphosphate:4-hydroxybenzoate nonaprenyltransferase, encoded by SEAG_RS21395.

Subsystem: Terpenoid backbone biosynthesis